One subsystem of M_xanthus_model_V5 (BondonMickael/M_xanthus-E_coli-Predation), a genome-scale metabolic model of an organism or community that the file does not name: 97 reactions and 25 genes.
The model file names no subsystems; reactions are grouped by the subsystem or pathway that their identifiers have in BiGG, VMH, KEGG or MetaCyc, so a group may be only a fragment of its pathway.

1. Lysophospholipase L1 (2-acylglycerophosphoethanolamine, n-C16:1) (periplasm), EC 3.1.1.5
   1-Acyl-sn-glycero-3-phosphoethanolamine hexadec-9-enoyl + H2O <=> Glycerophosphoethanolamine + H+ + hexadecenoate  (cytosol)
   Genes: MXAN_4638

2. Lysophospholipase L2 (2-acylglycerophosphoethanolamine, n-C12:0), EC 3.1.1.5
   2-Acyl-sn-glycero-3-phosphoethanolamine dodecanoyl + H2O <=> ddca + Glycerophosphoethanolamine + H+  (cytosol)
   Genes: MXAN_4638

3. Lysophospholipase L2 (2-acylglycerophosphotidate, n-C12:0), EC 3.1.1.5
   2-dodecanoyl-sn-glycerol 3-phosphate + H2O <=> ddca + Glycerol-3-phosphate + 2 H+  (cytosol)
   Genes: MXAN_4638

4. Lysophospholipase L1 (2-acylglycerophosphotidate, n-C12:0) (periplasm), EC 3.1.1.5
   1-dodecanoyl-sn-glycerol 3-phosphate + H2O <=> ddca + Glycerol-3-phosphate + H+  (cytosol)
   Genes: MXAN_4638

5. Lysophospholipase L2 (2-acylglycerophosphoglycerol, n-C12:0), EC 3.1.1.5
   2-Acyl-sn-glycero-3-phosphoglycerol dodecanoyl + H2O <=> ddca + Glycerophosphoglycerol + H+  (cytosol)
   Genes: MXAN_4638

6. Lysophospholipase L1 (2-acylglycerophosphoethanolamine, n-C12:0) (periplasm), EC 3.1.1.5
   1-Acyl-sn-glycero-3-phosphoethanolamine dodecanoyl + H2O <=> ddca + Glycerophosphoethanolamine + H+  (cytosol)
   Genes: MXAN_4638

7. Lysophospholipase L1 (2-acylglycerophosphoglycerol, n-C12:0) (periplasm), EC 3.1.1.5
   1-Acyl-sn-glycero-3-phosphoglycerol dodecanoyl + H2O <=> ddca + Glycerophosphoglycerol + H+  (cytosol)
   Genes: MXAN_4638

8. Glycerophosphodiester phosphodiesterase (Glycerophosphoglycerol), EC 3.1.4.46
   Glycerophosphoglycerol + H2O => Glycerol-3-phosphate + Glycerol + H+  (cytosol)
   Genes: MXAN_2592 and MXAN_5810

9. Lysophospholipase L2 (2-acylglycerophosphotidate, n-C18:1), EC 3.1.1.5
   2-octadec-11-enoyl-sn-glycerol 3-phosphate + H2O <=> Glycerol-3-phosphate + 2 H+ + octadecenoate  (cytosol)
   Genes: MXAN_4638

10. Lysophospholipase L1 (2-acylglycerophosphotidate, n-C18:1) (periplasm), EC 3.1.1.5
   1-octadec-11-enoyl-sn-glycerol 3-phosphate + H2O <=> Glycerol-3-phosphate + H+ + octadecenoate  (cytosol)
   Genes: MXAN_4638

11. sn-Glycerol-3-phosphate:NADP+ 2-oxidoreductase, EC 1.1.1.94
   Glycerol-3-phosphate + NADP <=> Glycerone-phosphate + H+ + NADPH  (cytosol)
   Genes: MXAN_1354

12. sn-Glycerol-3-phosphate:NAD+ 2-oxidoreductase, EC 1.1.1.94, 1.1.1.8
   Glycerol-3-phosphate + NAD <=> Glycerone-phosphate + H+ + NADH  (cytosol)
   Genes: MXAN_1354

13. Lysophospholipase L1 (2-acylglycerophosphotidate, n-C16:0) (periplasm), EC 3.1.1.5
   1-hexadecanoyl-sn-glycerol 3-phosphate + H2O <=> Glycerol-3-phosphate + H+ + Palmitate  (cytosol)
   Genes: MXAN_4638

14. glycerol-3-phosphate acyltransferase (C18:0), EC 2.3.1.15
   Glycerol-3-phosphate + Octadecanoyl-ACP <=> 1-octadecanoyl-sn-glycerol 3-phosphate + ACP  (cytosol)
   Genes: MXAN_3288

15. Lysophospholipase L1 (2-acylglycerophosphotidate, n-C18:0) (periplasm), EC 3.1.1.5
   1-octadecanoyl-sn-glycerol 3-phosphate + H2O <=> Glycerol-3-phosphate + H+ + ocdca  (cytosol)
   Genes: MXAN_4638

16. Phosphatidylglycerol synthase (n-C16:0), EC 2.7.8.5
   CDP-1,2-dihexadecanoylglycerol + Glycerol-3-phosphate <=> CMP + Phosphatidylglycerophosphate dihexadecanoyl  (cytosol)
   Genes: MXAN_4626

17. Phosphatidylglycerol synthase (n-C18:1), EC 2.7.8.5
   CDP-1,2-dioctadec-11-enoylglycerol + Glycerol-3-phosphate <=> CMP + Phosphatidylglycerophosphate dioctadec-11-enoyl  (cytosol)
   Genes: MXAN_4626

18. Lysophospholipase L2 (2-acylglycerophosphotidate, n-C18:0), EC 3.1.1.5
   2-octadecanoyl-sn-glycerol 3-phosphate + H2O <=> Glycerol-3-phosphate + 2 H+ + ocdca  (cytosol)
   Genes: MXAN_4638

19. Lysophospholipase L2 (2-acylglycerophosphotidate, n-C16:1), EC 3.1.1.5
   2-hexadec-9-enoyl-sn-glycerol 3-phosphate + H2O <=> Glycerol-3-phosphate + 2 H+ + hexadecenoate  (cytosol)
   Genes: MXAN_4638

20. glycerol-3-phosphate acyltransferase (C12:0), EC 2.3.1.15
   Dodecanoyl-ACP + Glycerol-3-phosphate => 1-dodecanoyl-sn-glycerol 3-phosphate + ACP  (cytosol)
   Genes: MXAN_3949 and MXAN_3288 and MXAN_3894 and MXAN_6392 and MXAN_4769 and MXAN_6637

21. Phosphatidylglycerol synthase (n-C18:0), EC 2.7.8.5
   CDP-1,2-dioctadecanoylglycerol + Glycerol-3-phosphate <=> CMP + Phosphatidylglycerophosphate dioctadecanoyl  (cytosol)
   Genes: MXAN_4626

22. phosphatidylglycerol phosphate phosphatase (n-C18:0), EC 3.1.3.27
   H2O + Phosphatidylglycerophosphate dioctadecanoyl => H+ + Phosphatidylglycerol dioctadecanoyl + Phosphate  (cytosol)

23. Lysophospholipase L2 (2-acylglycerophosphotidate, n-C16:0), EC 3.1.1.5
   2-hexadecanoyl-sn-glycerol 3-phosphate + H2O <=> Glycerol-3-phosphate + 2 H+ + Palmitate  (cytosol)
   Genes: MXAN_4638

24. glycerol-3-phosphate acyltransferase (C14:0), EC 2.3.1.15
   Glycerol-3-phosphate + Myristoyl-ACP => 1-tetradecanoyl-sn-glycerol 3-phosphate + ACP  (cytosol)
   Genes: MXAN_3288

25. 1-tetradecanoyl-sn-glycerol 3-phosphate O-acyltransferase (n-C14:0), EC 2.3.1.51
   1-tetradecanoyl-sn-glycerol 3-phosphate + Myristoyl-ACP => ACP + 1,2-ditetradecanoyl-sn-glycerol 3-phosphate  (cytosol)
   Genes: MXAN_0955 and MXAN_3969 and MXAN_1946 and MXAN_3330 and MXAN_6017 and MXAN_0147 and MXAN_5578

26. CDP-diacylglycerol synthetase (n-C14:0), EC 2.7.7.41
   CTP + H+ + 1,2-ditetradecanoyl-sn-glycerol 3-phosphate => CDP-1,2-ditetradecanoylglycerol + PPi  (cytosol)
   Genes: MXAN_2556

27. Phosphatidylserine syntase (n-C14:0), EC 2.7.8.8
   CDP-1,2-ditetradecanoylglycerol + L-Serine <=> CMP + 2 H+ + phosphatidylserine ditetradecanoyl  (cytosol)
   Genes: MXAN_1437 and MXAN_2907

28. Phosphatidylserine decarboxylase (n-C14:0), EC 4.1.1.65
   2 H+ + phosphatidylserine ditetradecanoyl => CO2 + phosphatidylethanolamine ditetradecanoyl  (cytosol)
   Genes: MXAN_3724

29. Phosphatidylglycerol synthase (n-C14:0), EC 2.7.8.5
   CDP-1,2-ditetradecanoylglycerol + Glycerol-3-phosphate <=> CMP + Phosphatidylglycerophosphate ditetradecanoyl  (cytosol)
   Genes: MXAN_4626

30. Lysophospholipase L1 (2-acylglycerophosphotidate, n-C14:0) (periplasm), EC 3.1.1.5
   1-tetradecanoyl-sn-glycerol 3-phosphate + H2O <=> Glycerol-3-phosphate + H+ + Myristic acid  (cytosol)
   Genes: MXAN_4638

31. glycerol-3-phosphate acyltransferase (C18:1), EC 2.3.1.15
   Glycerol-3-phosphate + Octadecenoyl-ACP => 1-octadec-11-enoyl-sn-glycerol 3-phosphate + ACP  (cytosol)
   Genes: MXAN_3288

32. 1-octadec-7-enoyl-sn-glycerol 3-phosphate O-acyltransferase (n-C18:1), EC 2.3.1.51
   1-octadec-11-enoyl-sn-glycerol 3-phosphate + Octadecenoyl-ACP => ACP + 1,2-dioctadec-11-enoyl-sn-glycerol 3-phosphate  (cytosol)
   Genes: MXAN_0955 and MXAN_3969 and MXAN_1946 and MXAN_3330 and MXAN_6017 and MXAN_0147 and MXAN_5578 Closed in the default model.

33. diacylglycerol kinase (n-C18:1), EC 2.7.1.107
   1,2-Diacyl-sn-glycerol dioctadec-11-enoyl + ATP <=> ADP + H+ + 1,2-dioctadec-11-enoyl-sn-glycerol 3-phosphate  (cytosol)
   Genes: MXAN_2813

34. CDP-diacylglycerol synthetase (n-C18:1), EC 2.7.7.41
   CTP + H+ + 1,2-dioctadec-11-enoyl-sn-glycerol 3-phosphate => CDP-1,2-dioctadec-11-enoylglycerol + PPi  (cytosol)
   Genes: MXAN_2556

35. Phosphatidylserine syntase (n-C18:1), EC 2.7.8.8
   CDP-1,2-dioctadec-11-enoylglycerol + L-Serine <=> CMP + 2 H+ + phosphatidylserine dioctadec-11-enoyl  (cytosol)
   Genes: MXAN_1437 and MXAN_2907

36. Phosphatidylserine decarboxylase (n-C18:1), EC 4.1.1.65
   2 H+ + phosphatidylserine dioctadec-11-enoyl => CO2 + phosphatidylethanolamine dioctadec-11-enoyl  (cytosol)
   Genes: MXAN_3724

37. Phosphatidylglycerol synthase (n-C14:1), EC 2.7.8.5
   CDP-1,2-ditetradec-7-enoylglycerol + Glycerol-3-phosphate <=> CMP + Phosphatidylglycerophosphate ditetradec-7-enoyl  (cytosol)
   Genes: MXAN_4626

38. CTP:sn-glycerol-3-phosphate cytidylyltransferase, EC 2.7.7.39
   CTP + Glycerol-3-phosphate + H+ => CDPglycerol + PPi  (cytosol)
   Genes: MXAN_6492

39. Lysophospholipase L2 (2-acylglycerophosphotidate, n-C14:0), EC 3.1.1.5
   2-tetradecanoyl-sn-glycerol 3-phosphate + H2O <=> Glycerol-3-phosphate + 2 H+ + Myristic acid  (cytosol)
   Genes: MXAN_4638

40. Glycerophosphodiester phosphodiesterase (Glycerophosphoserine), EC 3.1.4.46
   Glycerophosphoserine + H2O <=> Glycerol-3-phosphate + H+ + L-Serine  (cytosol)
   Genes: MXAN_2592 and MXAN_5810

41. glycerol-3-phosphate acyltransferase (C14:1), EC 2.3.1.15
   Glycerol-3-phosphate + Tetradecenoyl-ACP => 1-tetradec-7-enoyl-sn-glycerol 3-phosphate + ACP  (cytosol)
   Genes: MXAN_3288 or (MXAN_3949 and MXAN_3894 and MXAN_6392 and MXAN_4769 and MXAN_6637)

42. Lysophospholipase L1 (2-acylglycerophosphotidate, n-C14:1) (periplasm), EC 3.1.1.5
   1-tetradec-7-enoyl-sn-glycerol 3-phosphate + H2O => Glycerol-3-phosphate + H+ + tetradecenoate  (cytosol)
   Genes: MXAN_4638

43. glycerol-3-phosphate acyltransferase (C16:1), EC 2.3.1.15
   Glycerol-3-phosphate + Hexadecenoyl-ACP => 1-hexadec-9-enoyl-sn-glycerol 3-phosphate + ACP  (cytosol)
   Genes: MXAN_3288

44. Lysophospholipase L1 (2-acylglycerophosphotidate, n-C16:1) (periplasm), EC 3.1.1.5
   1-hexadec-9-enoyl-sn-glycerol 3-phosphate + H2O <=> Glycerol-3-phosphate + H+ + hexadecenoate  (cytosol)
   Genes: MXAN_4638

45. glycerol-3-phosphate acyltransferase (C16:0), EC 2.3.1.15
   Glycerol-3-phosphate + Palmitoyl-ACP => 1-hexadecanoyl-sn-glycerol 3-phosphate + ACP  (cytosol)
   Genes: MXAN_3288 or (MXAN_3949 and MXAN_3894 and MXAN_6392 and MXAN_4769 and MXAN_6637)

46. Phosphatidylglycerol synthase (n-C12:0), EC 2.7.8.5
   CDP-1,2-didodecanoylglycerol + Glycerol-3-phosphate <=> CMP + Phosphatidylglycerophosphate didodecanoyl  (cytosol)
   Genes: MXAN_4626

47. Phosphatidylglycerol synthase (n-C16:1), EC 2.7.8.5
   CDP-1,2-dihexadec-9-enoylglycerol + Glycerol-3-phosphate <=> CMP + Phosphatidylglycerophosphate dihexadec-9-enoyl  (cytosol)
   Genes: MXAN_4626

48. Lysophospholipase L1 (2-acylglycerophosphoglycerol, n-C16:1) (periplasm), EC 3.1.1.5
   1-Acyl-sn-glycero-3-phosphoglycerol hexadec-9-enoyl + H2O <=> Glycerophosphoglycerol + H+ + hexadecenoate  (cytosol)
   Genes: MXAN_4638

49. Lysophospholipase L1 (2-acylglycerophosphoglycerol, n-C18:0) (periplasm), EC 3.1.1.5
   1-Acyl-sn-glycero-3-phosphoglycerol octadecanoyl + H2O <=> Glycerophosphoglycerol + H+ + ocdca  (cytosol)
   Genes: MXAN_4638

50. Lysophospholipase L2 (2-acylglycerophosphoglycerol, n-C18:0), EC 3.1.1.5
   2-Acyl-sn-glycero-3-phosphoglycerol octadecanoyl + H2O <=> Glycerophosphoglycerol + H+ + ocdca  (cytosol)
   Genes: MXAN_4638

51. Lysophospholipase L1 (2-acylglycerophosphoglycerol, n-C14:1) (periplasm), EC 3.1.1.5
   1-Acyl-sn-glycero-3-phosphoglycerol tetradec-7-enoyl + H2O <=> Glycerophosphoglycerol + H+ + tetradecenoate  (cytosol)
   Genes: MXAN_4638

52. Lysophospholipase L2 (2-acylglycerophosphoglycerol, n-C14:0), EC 3.1.1.5
   2-Acyl-sn-glycero-3-phosphoglycerol tetradecanoyl + H2O <=> Glycerophosphoglycerol + H+ + Myristic acid  (cytosol)
   Genes: MXAN_4638

53. Lysophospholipase L2 (2-acylglycerophosphoglycerol, n-C18:1), EC 3.1.1.5
   2-Acyl-sn-glycero-3-phosphoglycerol octadec-11-enoyl + H2O <=> Glycerophosphoglycerol + H+ + octadecenoate  (cytosol)
   Genes: MXAN_4638

54. Lysophospholipase L1 (2-acylglycerophosphoglycerol, n-C16:0) (periplasm), EC 3.1.1.5
   1-Acyl-sn-glycero-3-phosphoglycerol hexadecanoyl + H2O <=> Glycerophosphoglycerol + H+ + Palmitate  (cytosol)
   Genes: MXAN_4638

55. Lysophospholipase L2 (2-acylglycerophosphoglycerol, n-C16:0), EC 3.1.1.5
   2-Acyl-sn-glycero-3-phosphoglycerol hexadecanoyl + H2O <=> Glycerophosphoglycerol + H+ + Palmitate  (cytosol)
   Genes: MXAN_4638

56. Lysophospholipase L1 (2-acylglycerophosphoglycerol, n-C14:0) (periplasm), EC 3.1.1.5
   1-Acyl-sn-glycero-3-phosphoglycerol tetradecanoyl + H2O <=> Glycerophosphoglycerol + H+ + Myristic acid  (cytosol)
   Genes: MXAN_4638

57. Lysophospholipase L1 (2-acylglycerophosphoglycerol, n-C18:1) (periplasm), EC 3.1.1.5
   1-Acyl-sn-glycero-3-phosphoglycerol octadec-11-enoyl + H2O <=> Glycerophosphoglycerol + H+ + octadecenoate  (cytosol)
   Genes: MXAN_4638

58. Lysophospholipase L2 (2-acylglycerophosphoglycerol, n-C16:1), EC 3.1.1.5
   2-Acyl-sn-glycero-3-phosphoglycerol hexadec-9-enoyl + H2O <=> Glycerophosphoglycerol + H+ + hexadecenoate  (cytosol)
   Genes: MXAN_4638

59. Lysophospholipase L2 (2-acylglycerophosphoethanolamine, n-C16:1), EC 3.1.1.5
   2-Acyl-sn-glycero-3-phosphoethanolamine hexadec-9-enoyl + H2O <=> Glycerophosphoethanolamine + H+ + hexadecenoate  (cytosol)
   Genes: MXAN_4638

60. Lysophospholipase L1 (2-acylglycerophosphoethanolamine, n-C18:1) (periplasm), EC 3.1.1.5
   1-Acyl-sn-glycero-3-phosphoethanolamine + H2O <=> Glycerophosphoethanolamine + H+ + octadecenoate  (cytosol)
   Genes: MXAN_4638

61. Lysophospholipase L2 (2-acylglycerophosphoethanolamine, n-C16:0), EC 3.1.1.5
   2-Acyl-sn-glycero-3-phosphoethanolamine (n-C16:0) + H2O <=> Glycerophosphoethanolamine + H+ + Palmitate  (cytosol)
   Genes: MXAN_4638

62. Lysophospholipase L2 (2-acylglycerophosphoethanolamine, n-C18:1), EC 3.1.1.5
   2-Acyl-sn-glycero-3-phosphoethanolamine octadec-11-enoyl + H2O <=> Glycerophosphoethanolamine + H+ + octadecenoate  (cytosol)
   Genes: MXAN_4638

63. Lysophospholipase L2 (2-acylglycerophosphoethanolamine, n-C14:0), EC 3.1.1.5
   2-Acyl-sn-glycero-3-phosphoethanolamine tetradecanoyl + H2O <=> Glycerophosphoethanolamine + H+ + Myristic acid  (cytosol)
   Genes: MXAN_4638

64. Lysophospholipase L2 (2-acylglycerophosphoethanolamine, n-C18:0), EC 3.1.1.5
   2-Acyl-sn-glycero-3-phosphoethanolamine (n-C18:0) + H2O <=> Glycerophosphoethanolamine + H+ + ocdca  (cytosol)
   Genes: MXAN_4638

65. Lysophospholipase L1 (2-acylglycerophosphoethanolamine, n-C14:0) (periplasm), EC 3.1.1.5
   1-Acyl-sn-glycero-3-phosphoethanolamine tetradecanoyl + H2O <=> Glycerophosphoethanolamine + H+ + Myristic acid  (cytosol)
   Genes: MXAN_4638

66. sn-Glycero-3-phosphoethanolamine glycerophosphohydrolase, EC 3.1.4.46, 3.1.4.2
   Glycerophosphoethanolamine + H2O => Aminoethanol + Glycerol-3-phosphate + H+  (cytosol)
   Genes: MXAN_2592 and MXAN_5810

67. Lysophospholipase L1 (2-acylglycerophosphoethanolamine, n-C16:0) (periplasm), EC 3.1.1.5
   1-Acyl-sn-glycero-3-phosphoethanolamine hexadecanoyl + H2O <=> Glycerophosphoethanolamine + H+ + Palmitate  (cytosol)
   Genes: MXAN_4638

68. Lysophospholipase L1 (2-acylglycerophosphoethanolamine, n-C14:1) (periplasm), EC 3.1.1.5
   1-Acyl-sn-glycero-3-phosphoethanolamine tetradec-7-enoyl + H2O <=> Glycerophosphoethanolamine + H+ + tetradecenoate  (cytosol)
   Genes: MXAN_4638

69. Phospholipase A1 (phosphatidate, n-C18:0) (periplasm), EC 3.1.1.32
   H2O + 1,2-dioctadecanoyl-sn-glycerol 3-phosphate <=> 2-octadecanoyl-sn-glycerol 3-phosphate + ocdca  (cytosol)

70. Phosphatidylserine syntase (n-C16:1), EC 2.7.8.8
   CDP-1,2-dihexadec-9-enoylglycerol + L-Serine <=> CMP + 2 H+ + phosphatidylserine dihexadec-9-enoyl  (cytosol)
   Genes: MXAN_1437 and MXAN_2907

71. Phosphatidylserine decarboxylase (n-C16:1), EC 4.1.1.65
   2 H+ + phosphatidylserine dihexadec-9-enoyl => CO2 + phosphatidylethanolamine dihexadec-9enoyl  (cytosol)
   Genes: MXAN_3724

72. Phosphatidylserine syntase (n-C18:0), EC 2.7.8.8
   CDP-1,2-dioctadecanoylglycerol + L-Serine <=> CMP + 2 H+ + phosphatidylserine dioctadecanoyl  (cytosol)
   Genes: MXAN_1437 and MXAN_2907

73. Phosphatidylserine decarboxylase (n-C18:0), EC 4.1.1.65
   2 H+ + phosphatidylserine dioctadecanoyl => CO2 + phosphatidylethanolamine dioctadecanoyl  (cytosol)
   Genes: MXAN_3724

74. Phosphatidylserine syntase (n-C12:0), EC 2.7.8.8
   CDP-1,2-didodecanoylglycerol + L-Serine <=> CMP + 2 H+ + phosphatidylserine didodecanoyl  (cytosol)
   Genes: MXAN_1437 and MXAN_2907

75. Phosphatidylserine decarboxylase (n-C12:0), EC 4.1.1.65
   2 H+ + phosphatidylserine didodecanoyl => CO2 + phosphatidylethanolamine didodecanoyl  (cytosol)
   Genes: MXAN_3724

76. Phosphatidylserine syntase (n-C14:1), EC 2.7.8.8
   CDP-1,2-ditetradec-7-enoylglycerol + L-Serine <=> CMP + 2 H+ + phosphatidylserine ditetradec-7-enoyl  (cytosol)
   Genes: MXAN_1437 and MXAN_2907

77. Phosphatidylserine decarboxylase (n-C14:1), EC 4.1.1.65
   2 H+ + phosphatidylserine ditetradec-7-enoyl => CO2 + phosphatidylethanolamine ditetradec-7-enoyl  (cytosol)
   Genes: MXAN_3724

78. Phosphatidylserine syntase (n-C16:0), EC 2.7.8.8
   CDP-1,2-dihexadecanoylglycerol + L-Serine <=> CMP + 2 H+ + phosphatidylserine dihexadecanoyl  (cytosol)
   Genes: MXAN_1437 and MXAN_2907

79. Phosphatidylserine decarboxylase (n-C16:0), EC 4.1.1.65
   2 H+ + phosphatidylserine dihexadecanoyl => CO2 + phosphatidylethanolamine dihexadecanoyl  (cytosol)
   Genes: MXAN_3724

80. apolipoprotein N-acyltransferase (phosphatidylethanolamine, periplasm)
   applipoprotein + phosphatidylethanolamine dihexadecanoyl <=> 2-Acyl-sn-glycero-3-phosphoethanolamine (n-C16:0) + H+ + Lipoprotein  (cytosol)
   Genes: MXAN_0136 or MXAN_0136

81. apolipoprotein N-acyltransferase (phosphatidylglycerol, periplasm)
   applipoprotein + Phosphatidylglycerol dihexadecanoyl <=> 2-Acyl-sn-glycero-3-phosphoglycerol hexadecanoyl + H+ + Lipoprotein  (cytosol)
   Genes: MXAN_0136 or MXAN_0136

82. diacylglycerol kinase (n-C14:1), EC 2.7.1.107
   1,2-Diacyl-sn-glycerol ditetradec-7-enoyl + ATP => ADP + H+ + 1,2-ditetradec-7-enoyl-sn-glycerol 3-phosphate  (cytosol)
   Genes: MXAN_2813

83. CDP-diacylglycerol synthetase (n-C14:1), EC 2.7.7.41
   CTP + H+ + 1,2-ditetradec-7-enoyl-sn-glycerol 3-phosphate => CDP-1,2-ditetradec-7-enoylglycerol + PPi  (cytosol)
   Genes: MXAN_2556

84. sn-Glycero-3-phosphocholine glycerophosphohydrolase, EC 3.1.4.46, 3.1.4.2
   Glycerophosphocholine + H2O => Choline + Glycerol-3-phosphate + H+  (cytosol)
   Genes: MXAN_2592 and MXAN_5810

85. diacylglycerol kinase (n-C16:0), EC 2.7.1.107
   1,2-Diacyl-sn-glycerol dihexadecanoyl + ATP => ADP + H+ + 1,2-dihexadecanoyl-sn-glycerol 3-phosphate  (cytosol)
   Genes: MXAN_2813

86. CDP-diacylglycerol synthetase (n-C16:0), EC 2.7.7.41
   CTP + H+ + 1,2-dihexadecanoyl-sn-glycerol 3-phosphate => CDP-1,2-dihexadecanoylglycerol + PPi  (cytosol)
   Genes: MXAN_2556

87. Lysophospholipase L2 (2-acylglycerophosphoglycerol, n-C14:1), EC 3.1.1.5
   2-Acyl-sn-glycero-3-phosphoglycerol tetradec-7-enoyl + H2O => Glycerophosphoglycerol + H+ + tetradecenoate  (cytosol)
   Genes: MXAN_4638

88. diacylglycerol kinase (n-C18:0), EC 2.7.1.107
   1,2-Diacyl-sn-glycerol dioctadecanoyl + ATP => ADP + H+ + 1,2-dioctadecanoyl-sn-glycerol 3-phosphate  (cytosol)
   Genes: MXAN_2813

89. CDP-diacylglycerol synthetase (n-C18:0), EC 2.7.7.41
   CTP + H+ + 1,2-dioctadecanoyl-sn-glycerol 3-phosphate => CDP-1,2-dioctadecanoylglycerol + PPi  (cytosol)
   Genes: MXAN_2556

90. Lysophospholipase L2 (2-acylglycerophosphoethanolamine, n-C14:1), EC 3.1.1.5
   2-Acyl-sn-glycero-3-phosphoethanolamine tetradec-7-enoyl + H2O => Glycerophosphoethanolamine + H+ + tetradecenoate  (cytosol)
   Genes: MXAN_4638

91. Lysophospholipase L1 (2-acylglycerophosphoethanolamine, n-C18:0) (periplasm), EC 3.1.1.5
   L-2-Lysophosphatidylethanolamine + H2O => Glycerophosphoethanolamine + H+ + ocdca  (cytosol)
   Genes: MXAN_4638

92. Lysophospholipase L2 (2-acylglycerophosphotidate, n-C14:1), EC 3.1.1.5
   2-tetradec-7-enoyl-sn-glycerol 3-phosphate + H2O => Glycerol-3-phosphate + 2 H+ + tetradecenoate  (cytosol)
   Genes: MXAN_4638

93. diacylglycerol kinase (n-C12:0), EC 2.7.1.107
   1,2-Diacyl-sn-glycerol didodecanoyl + ATP => ADP + H+ + 1,2-didodecanoyl-sn-glycerol 3-phosphate  (cytosol)
   Genes: MXAN_2813

94. CDP-diacylglycerol synthetase (n-C12:0), EC 2.7.7.41
   CTP + H+ + 1,2-didodecanoyl-sn-glycerol 3-phosphate => CDP-1,2-didodecanoylglycerol + PPi  (cytosol)
   Genes: MXAN_2556

95. diacylglycerol kinase (n-C14:0), EC 2.7.1.107
   1,2-Diacyl-sn-glycerol ditetradecanoyl + ATP => ADP + H+ + 1,2-ditetradecanoyl-sn-glycerol 3-phosphate  (cytosol)
   Genes: MXAN_2813

96. diacylglycerol kinase (n-C16:1), EC 2.7.1.107
   1,2-Diacyl-sn-glycerol dihexadec-9-enoyl + ATP => ADP + H+ + 1,2-dihexadec-9-enoyl-sn-glycerol 3-phosphate  (cytosol)
   Genes: MXAN_2813

97. CDP-diacylglycerol synthetase (n-C16:1), EC 2.7.7.41
   CTP + H+ + 1,2-dihexadec-9-enoyl-sn-glycerol 3-phosphate => CDP-1,2-dihexadec-9-enoylglycerol + PPi  (cytosol)
   Genes: MXAN_2556

Subsystem: Glycerophospholipid metabolism